map00740 in Lactiplantibacillus plantarum WCFS1
Subsystem of AU2 (SystemsBioinformatics/pub-data), a genome-scale metabolic model of Lactiplantibacillus plantarum WCFS1. It holds 5 reactions and 4 genes.

1. 3,4-Dihydroxy-2-butanone-4-phosphate synthase, EC 4.1.99.12
   D-Ribulose 5-phosphate => 3,4-dihydroxy-2-butanone 4-phosphate + Formate + H+  (cytosol)
   Genes: lp_1437

2. Riboflavin synthase, EC 2.5.1.78, 2.5.1.9
   3,4-dihydroxy-2-butanone 4-phosphate + 4-(1-D-Ribitylamino)-5-aminouracil => 6,7-Dimethyl-8-(1-D-ribityl)lumazine + 2 H2O + Phosphate  (cytosol)
   Genes: lp_1436

3. Riboflavin synthase, EC 2.5.1.9
   2 6,7-Dimethyl-8-(1-D-ribityl)lumazine => Riboflavin C17H20N4O6 + 4-(1-D-Ribitylamino)-5-aminouracil  (cytosol)
   Genes: lp_1438

4. Riboflavin kinase, EC 2.7.1.26
   Riboflavin C17H20N4O6 + ATP C10H12N5O13P3 => ADP C10H12N5O10P2 + FMN C17H19N4O9P + H+  (cytosol)
   Genes: lp_2031

5. FMN adenylyltransferase, EC 2.7.7.2
   ATP C10H12N5O13P3 + FMN C17H19N4O9P + H+ => Flavin adenine dinucleotide oxidized + Diphosphate  (cytosol)
   Genes: lp_2031

Genes: lp_1436, lp_2031, lp_1437, lp_1438